Nitrogen metabolism in Pseudomonas aeruginosa PAO579
Subsystem of AGORA2 Pseudomonas aeruginosa PAO579, a genome-scale metabolic model of Pseudomonas aeruginosa PAO579, version 2.01. It holds 14 reactions and 9 genes.
Reactions are grouped by the subsystem they have in other AGORA2 strains.

1. N-(Carboxyaminomethyl)urea aminohydrolase (CAMUAH)
   2 proton + N-(Carboxyaminomethyl)urea <=> Carbon dioxide + N-(Aminomethyl)urea  (cytoplasm)
   Genes: A161_RS36065 or WP_003114681.1

2. N-(Aminomethyl)urea aminohydrolase (AMUAH)
   Water + N-(Aminomethyl)urea <=> N-(Hydroxymethyl)urea + Ammonium  (cytoplasm)
   Genes: A161_RS36065 or WP_003114681.1

3. carbamate hydro-lyase (CBMTHL), EC 4.2.1.104
   Cyanate + Water => Carbamate  (cytoplasm)
   Genes: A161_RS38815 or WP_003088707.1

4. carbamate hydro-lyase (CBMTHL2), EC 4.2.1.104
   Carbamate + 2 proton <=> Carbon dioxide + Ammonium  (cytoplasm)
   Genes: WP_003088707.1 or A161_RS38815

5. Cyanate C-N-lyase (CYNTCNL)
   Cyanate + proton + Bicarbonate <=> Carbamate + Carbon dioxide  (cytoplasm)
   Genes: WP_003088707.1 or A161_RS38815

6. Nitrogen:(NAD) oxidoreductase (N2O-forming) (N2OFO), EC 1.7.2.4
   proton + Nitrous oxide + Nicotinamide adenine dinucleotide - reduced => Water + Nitrogen + Nicotinamide adenine dinucleotide  (cytoplasm)
   Genes: A161_RS44885

7. Cytochrome cd1 nitrite reductase (EC:1.7.2.1) (NIR)
   Ferricytochrome c + Water + Nitric oxide <=> Ferrocytochrome C + 2 proton + Nitrite  (cytoplasm)
   Genes: 1191475.3.550_47.peg

8. nitric oxide dioxygenase (NODOx), EC 1.14.12.17
   Nicotinamide adenine dinucleotide - reduced + 2 Nitric oxide + 2 O2 => proton + Nicotinamide adenine dinucleotide + 2 Nitrate  (cytoplasm)
   Genes: 1191475.3.2613_88.peg

9. nitrate reductase NADH (NTRARx), EC 1.7.1.1
   proton + Nicotinamide adenine dinucleotide - reduced + Nitrate => Water + Nicotinamide adenine dinucleotide + Nitrite  (cytoplasm)
   Genes: 1191475.3.1847_34.peg

10. nitrate reductase NADPH (NTRARy), EC 1.7.1.3
   proton + Nicotinamide adenine dinucleotide phosphate - reduced + Nitrate => Water + Nicotinamide adenine dinucleotide phosphate + Nitrite  (cytoplasm)
   Genes: 1191475.3.1847_34.peg

11. nitric oxide dioxygenase (NODOy), EC 1.14.12.17
   Nicotinamide adenine dinucleotide phosphate - reduced + 2 Nitric oxide + 2 O2 => proton + Nicotinamide adenine dinucleotide phosphate + 2 Nitrate  (cytoplasm)
   Genes: 1191475.3.2613_88.peg

12. Ureidoglycolate hydrolase (UGLYCH), EC 3.5.3.19
   Water + 2 proton + (-)-Ureidoglycolate => Carbon dioxide + glyoxylate + 2 Ammonium  (cytoplasm)
   Genes: A161_RS36060

13. Nitrous-oxide:(acceptor) oxidoreductase (NO-forming), periplasmatic (N2OOpp)
   Menaquinol 8 [cytoplasm] + 2 Nitric oxide [periplasm] <=> Water [periplasm] + Menaquinone 8 [cytoplasm] + Nitrous oxide [periplasm]

14. Nitrous-oxide reductase (Menaquinol), periplasmatic (N2Ormqpp)
   Menaquinone 8 [cytoplasm] + Nitrous oxide [periplasm] => Water [periplasm] + Menaquinol 8 [cytoplasm] + Nitrogen [periplasm]